A KEGG organism pathway
Organism: Telmatocola sphagniphila (Prokaryotes > Bacteria > Planctomycetota > Telmatocola)
The steps and any description are KEGG's general ones. This genome's genes are matched to them by orthology.

[Reaction sequence 1]
(1) L-Glutamate => L-Glutamyl-tRNA(Glu). tRNA(Glu) + L-Glutamate + ATP <=> L-Glutamyl-tRNA(Glu) + Diphosphate + AMP (R05578, EC 6.1.1.17, 6.1.1.24). Catalysed by glutamyl-tRNA synthetase: gltX (KIH39_15160), gluQRS (KIH39_17265).
(2) L-Glutamyl-tRNA(Glu) => (S)-4-Amino-5-oxopentanoate. L-Glutamyl-tRNA(Glu) + NADPH + H+ <=> (S)-4-Amino-5-oxopentanoate + tRNA(Glu) + NADP+ (R04109, EC 1.2.1.70). Catalysed by glutamyl-tRNA reductase: hemA (KIH39_00500).
(3) (S)-4-Amino-5-oxopentanoate => 5-Aminolevulinate. 5-Aminolevulinate <=> (S)-4-Amino-5-oxopentanoate (R02272, EC 5.4.3.8). Catalysed by glutamate-1-semialdehyde 2,1-aminomutase: hemL (KIH39_19450), KIH39_21015.
(4) 5-Aminolevulinate => Porphobilinogen. 2 5-Aminolevulinate <=> Porphobilinogen + 2 H2O (R00036, EC 4.2.1.24). Catalysed by porphobilinogen synthase: hemB (KIH39_17240).
(5) Porphobilinogen => Hydroxymethylbilane. 4 Porphobilinogen + H2O <=> Hydroxymethylbilane + 4 Ammonia (R00084, EC 2.5.1.61). Catalysed by hydroxymethylbilane synthase: hemC (KIH39_20005).
(6) Hydroxymethylbilane => Uroporphyrinogen III. Hydroxymethylbilane <=> Uroporphyrinogen III + H2O (R03165, EC 4.2.1.75). Catalysed by uroporphyrinogen-III synthase: KIH39_01035; uroporphyrinogen III methyltransferase / synthase: cobA (KIH39_12765).
(7) Uroporphyrinogen III => Coproporphyrinogen III. Uroporphyrinogen III <=> Coproporphyrinogen III + 4 CO2 (R03197, EC 4.1.1.37). Catalysed by uroporphyrinogen decarboxylase: KIH39_12995.
(8) Coproporphyrinogen III => Protoporphyrinogen IX. Coproporphyrinogen III + Oxygen <=> Protoporphyrinogen IX + 2 CO2 + 2 H2O (R03220, EC 1.3.3.3). Catalysed by coproporphyrinogen III oxidase: hemF (KIH39_25160).
(9) Protoporphyrinogen IX => Protoporphyrin. Protoporphyrinogen IX + 3 Oxygen <=> Protoporphyrin + 3 Hydrogen peroxide (R03222, EC 1.3.3.4). Catalysed by protoporphyrinogen/coproporphyrinogen III oxidase: hemG (KIH39_05530).
(10) Protoporphyrin => Heme. Protoporphyrin + Fe2+ <=> Heme + 2 H+ (R00310, EC 4.98.1.1). Catalysed by protoporphyrin/coproporphyrin ferrochelatase: hemH (KIH39_13410).

[Reaction sequence 2]
(1) UMP <=> UDP. ATP + UMP <=> ADP + UDP (R00158, EC 2.7.4.22). Catalysed by uridylate kinase: pyrH (KIH39_01620).
(2) UDP <=> UTP. ATP + UDP <=> ADP + UTP (R00156, EC 2.7.4.6). Catalysed by nucleoside-diphosphate kinase: ndk (KIH39_19660).
(3) UTP => CTP. ATP + UTP + Ammonia <=> ADP + Orthophosphate + CTP (R00571, EC 6.3.4.2). Catalysed by CTP synthase: KIH39_03775. Alternatively: ATP + UTP + L-Glutamine + H2O <=> ADP + Orthophosphate + CTP + L-Glutamate (R00573, EC 6.3.4.2). Catalysed by CTP synthase: KIH39_03775.
(4) CTP <=> CDP. ATP + CDP <=> ADP + CTP (R00570, EC 2.7.4.6). Catalysed by nucleoside-diphosphate kinase: ndk.

[Reaction sequence 3]
(1) L-Aspartate => Iminoaspartate. L-Aspartate + Oxygen <=> Iminoaspartate + Hydrogen peroxide (R00481, EC 1.4.3.16). Catalysed by L-aspartate oxidase: nadB (KIH39_12180).
(2) Iminoaspartate => Quinolinate. Quinolinate + 2 H2O + Orthophosphate <=> Iminoaspartate + Glycerone phosphate (R04292, EC 2.5.1.72). Catalysed by quinolinate synthase: nadA (KIH39_16735).
(3) Quinolinate => Nicotinate D-ribonucleotide. Nicotinate D-ribonucleotide + Diphosphate + CO2 <=> Quinolinate + 5-Phospho-alpha-D-ribose 1-diphosphate (R03348, EC 2.4.2.19). Catalysed by nicotinate-nucleotide pyrophosphorylase (carboxylating): nadC (KIH39_25805).
(4) Nicotinate D-ribonucleotide => Deamino-NAD+. ATP + Nicotinate D-ribonucleotide <=> Diphosphate + Deamino-NAD+ (R03005, EC 2.7.7.18). Catalysed by nicotinate-nucleotide adenylyltransferase: nadD (KIH39_10495).
(5) Deamino-NAD+ => NAD+. ATP + Deamino-NAD+ + L-Glutamine + H2O <=> AMP + Diphosphate + NAD+ + L-Glutamate (R00257, EC 6.3.5.1). Catalysed by NAD+ synthase (glutamine-hydrolysing): KIH39_04980.

[Reaction sequence 4]
(1) Pantothenate => D-4'-Phosphopantothenate. ATP + Pantothenate <=> ADP + D-4'-Phosphopantothenate (R03018, EC 2.7.1.33). Catalysed by type III pantothenate kinase: KIH39_04435.
(2) D-4'-Phosphopantothenate => (R)-4'-Phosphopantothenoyl-L-cysteine. CTP + D-4'-Phosphopantothenate + L-Cysteine <=> CMP + Diphosphate + (R)-4'-Phosphopantothenoyl-L-cysteine (R04231, EC 6.3.2.5). Catalysed by phosphopantothenate---cysteine ligase (CTP): KIH39_22200.
(3) (R)-4'-Phosphopantothenoyl-L-cysteine => Pantetheine 4'-phosphate. (R)-4'-Phosphopantothenoyl-L-cysteine <=> Pantetheine 4'-phosphate + CO2 (R03269, EC 4.1.1.36). Catalysed by phosphopantothenoylcysteine decarboxylase: KIH39_05730.
(4) Pantetheine 4'-phosphate => Dephospho-CoA. ATP + Pantetheine 4'-phosphate <=> Diphosphate + Dephospho-CoA (R03035, EC 2.7.7.3). Catalysed by pantetheine-phosphate adenylyltransferase: coaD (KIH39_18760).
(5) Dephospho-CoA => CoA. ATP + Dephospho-CoA <=> ADP + CoA (R00130, EC 2.7.1.24). Catalysed by dephospho-CoA kinase: coaE (KIH39_16025).

[Reaction sequence 5]
(1) GTP => (8S)-3',8-Cyclo-7,8-dihydroguanosine 5'-triphosphate. GTP + S-Adenosyl-L-methionine + Reduced acceptor <=> (8S)-3',8-Cyclo-7,8-dihydroguanosine 5'-triphosphate + 5'-Deoxyadenosine + L-Methionine + Acceptor (R09394, EC 4.1.99.22). Catalysed by GTP 3',8-cyclase: moaA (KIH39_00435).
(2) (8S)-3',8-Cyclo-7,8-dihydroguanosine 5'-triphosphate => Precursor Z. (8S)-3',8-Cyclo-7,8-dihydroguanosine 5'-triphosphate + H2O <=> Precursor Z + Diphosphate (R11372, EC 4.6.1.17). Catalysed by cyclic pyranopterin monophosphate synthase: moaC (KIH39_05865).
(3) Precursor Z => Molybdopterin. Precursor Z + 2 Thiocarboxy-[sulfur-carrier protein] <=> Molybdopterin + 2 Sulfur-carrier protein (R09395, EC 2.8.1.12). Catalysed by molybdopterin synthase catalytic subunit: KIH39_00440, KIH39_18440.
(4) Molybdopterin => Adenylated molybdopterin. ATP + Molybdopterin <=> Diphosphate + Adenylated molybdopterin (R09726, EC 2.7.7.75). Catalysed by molybdopterin adenylyltransferase: mog (KIH39_07360).
(5) Adenylated molybdopterin => Molybdoenzyme molybdenum cofactor. Adenylated molybdopterin + Molybdate <=> Molybdoenzyme molybdenum cofactor + AMP + H2O (R09735, EC 2.10.1.1). Catalysed by molybdopterin molybdotransferase: KIH39_05175.

[Reaction sequence 6]
(1) IMP => N6-(1,2-Dicarboxyethyl)-AMP. GTP + IMP + L-Aspartate <=> GDP + Orthophosphate + N6-(1,2-Dicarboxyethyl)-AMP (R01135, EC 6.3.4.4). Catalysed by adenylosuccinate synthase: KIH39_05835.
(2) N6-(1,2-Dicarboxyethyl)-AMP => AMP. N6-(1,2-Dicarboxyethyl)-AMP <=> Fumarate + AMP (R01083, EC 4.3.2.2). Catalysed by adenylosuccinate lyase: KIH39_01305.
(3) AMP => ADP. ATP + AMP <=> 2 ADP (R00127, EC 2.7.4.3). Catalysed by adenylate kinase: KIH39_18550.
(4) ADP => ATP. ATP + NDP <=> ADP + Nucleoside triphosphate (R00331, EC 2.7.4.6). Catalysed by nucleoside-diphosphate kinase: ndk.

[Reaction sequence 7]
(1) Tetrahydrofolate => 5,10-Methylenetetrahydrofolate. 5,10-Methylenetetrahydrofolate + Glycine + H2O <=> Tetrahydrofolate + L-Serine (R00945, EC 2.1.2.1). Catalysed by glycine hydroxymethyltransferase: KIH39_04120.
(2) 5,10-Methylenetetrahydrofolate <=> 5,10-Methenyltetrahydrofolate. 5,10-Methylenetetrahydrofolate + NADP+ <=> 5,10-Methenyltetrahydrofolate + NADPH (R01220, EC 1.5.1.5). Catalysed by methylenetetrahydrofolate/methylenetetrahydromethanopterin dehydrogenase (NADP+): KIH39_14270; methylenetetrahydrofolate dehydrogenase (NADP+) / methenyltetrahydrofolate cyclohydrolase: folD (KIH39_26045).
(3) 5,10-Methenyltetrahydrofolate <=> 10-Formyltetrahydrofolate. 5,10-Methenyltetrahydrofolate + H2O <=> 10-Formyltetrahydrofolate + H+ (R01655, EC 3.5.4.9). Catalysed by methylenetetrahydrofolate dehydrogenase (NADP+) / methenyltetrahydrofolate cyclohydrolase: folD.
(4) 10-Formyltetrahydrofolate => Tetrahydrofolate. Tetrahydrofolate + Formate + ATP <=> ADP + Orthophosphate + 10-Formyltetrahydrofolate (R00943, EC 6.3.4.3). Catalysed by formate--tetrahydrofolate ligase: KIH39_23555.

[Reaction sequence 8 (genes listed for only part of it)]
(1) GTP => 2,5-Diamino-6-(5-phospho-D-ribosylamino)pyrimidin-4(3H)-one. GTP + 4 H2O <=> Formate + 2,5-Diamino-6-(5-phospho-D-ribosylamino)pyrimidin-4(3H)-one + 2 Orthophosphate (R00425, EC 3.5.4.25). Catalysed by 3,4-dihydroxy 2-butanone 4-phosphate synthase / GTP cyclohydrolase II: ribA (KIH39_12305).
(2) 2,5-Diamino-6-(5-phospho-D-ribosylamino)pyrimidin-4(3H)-one => 5-Amino-6-(5'-phosphoribosylamino)uracil. 2,5-Diamino-6-(5-phospho-D-ribosylamino)pyrimidin-4(3H)-one + H2O <=> 5-Amino-6-(5'-phosphoribosylamino)uracil + Ammonia (R03459, EC 3.5.4.26). Catalysed by diaminohydroxyphosphoribosylaminopyrimidine deaminase / 5-amino-6-(5-phosphoribosylamino)uracil reductase: ribD (KIH39_13575).
(3) 5-Amino-6-(5'-phosphoribosylamino)uracil => 5-Amino-6-(5'-phospho-D-ribitylamino)uracil. 5-Amino-6-(5'-phospho-D-ribitylamino)uracil + NADP+ <=> 5-Amino-6-(5'-phosphoribosylamino)uracil + NADPH + H+ (R03458, EC 1.1.1.193). Catalysed by diaminohydroxyphosphoribosylaminopyrimidine deaminase / 5-amino-6-(5-phosphoribosylamino)uracil reductase: ribD.
(4) 5-Amino-6-(5'-phospho-D-ribitylamino)uracil => 5-Amino-6-(1-D-ribitylamino)uracil. Reaction R07280. No gene is listed for this step.
(5) New starting compound: D-Ribulose 5-phosphate => L-3,4-Dihydroxybutan-2-one 4-phosphate. D-Ribulose 5-phosphate <=> L-3,4-Dihydroxybutan-2-one 4-phosphate + Formate (R07281, EC 4.1.99.12). Catalysed by 3,4-dihydroxy 2-butanone 4-phosphate synthase / GTP cyclohydrolase II: ribA.
(6) 5-Amino-6-(1-D-ribitylamino)uracil + L-3,4-Dihydroxybutan-2-one 4-phosphate => 6,7-Dimethyl-8-(D-ribityl)lumazine. 5-Amino-6-(1-D-ribitylamino)uracil + L-3,4-Dihydroxybutan-2-one 4-phosphate <=> 6,7-Dimethyl-8-(D-ribityl)lumazine + 2 H2O + Orthophosphate (R04457, EC 2.5.1.78). Catalysed by 6,7-dimethyl-8-ribityllumazine synthase: ribH (KIH39_25470).
(7) 6,7-Dimethyl-8-(D-ribityl)lumazine => Riboflavin. 2 6,7-Dimethyl-8-(D-ribityl)lumazine <=> Riboflavin + 5-Amino-6-(1-D-ribitylamino)uracil (R00066, EC 2.5.1.9). Catalysed by riboflavin synthase: KIH39_00585.
(8) Riboflavin => FMN. ATP + Riboflavin <=> ADP + FMN (R00549, EC 2.7.1.26). Catalysed by riboflavin kinase / FMN adenylyltransferase: KIH39_13160.
(9) FMN => FAD. ATP + FMN <=> Diphosphate + FAD (R00161, EC 2.7.7.2). Catalysed by riboflavin kinase / FMN adenylyltransferase: KIH39_13160.

[Reaction sequence 9 (genes listed for only part of it)]
(1) Malonyl-[acyl-carrier protein] => Malonyl-[acp] methyl ester. Reaction R09543. No gene is listed for this step.
(2) Malonyl-[acp] methyl ester => 3-Ketoglutaryl-[acp] methyl ester. Malonyl-[acp] methyl ester + Malonyl-[acyl-carrier protein] <=> 3-Ketoglutaryl-[acp] methyl ester + CO2 + Acyl-carrier protein (R10115, EC 2.3.1.179). Catalysed by 3-oxoacyl-[acyl-carrier-protein] synthase II: fabF (KIH39_05035), KIH39_16340, KIH39_20360, KIH39_20850, KIH39_20855.
(3) 3-Ketoglutaryl-[acp] methyl ester => 3-Hydroxyglutaryl-[acp] methyl ester. 3-Ketoglutaryl-[acp] methyl ester + NADPH + H+ <=> 3-Hydroxyglutaryl-[acp] methyl ester + NADP+ (R10116, EC 1.1.1.100). Catalysed by 3-oxoacyl-[acyl-carrier protein] reductase: KIH39_02545, KIH39_13630, fabG (KIH39_20835).
(4) 3-Hydroxyglutaryl-[acp] methyl ester => Enoylglutaryl-[acp] methyl ester. 3-Hydroxyglutaryl-[acp] methyl ester <=> Enoylglutaryl-[acp] methyl ester + H2O (R10117, EC 4.2.1.59). Catalysed by 3-hydroxyacyl-[acyl-carrier-protein] dehydratase: KIH39_03075, KIH39_20830, KIH39_20845.
(5) Enoylglutaryl-[acp] methyl ester => Glutaryl-[acp] methyl ester. Enoylglutaryl-[acp] methyl ester + NADPH + H+ <=> Glutaryl-[acp] methyl ester + NADP+ (R10118, EC 1.3.1.10). Catalysed by enoyl-[acyl-carrier protein] reductase I: KIH39_21330.
(6) Glutaryl-[acp] methyl ester => 3-Ketopimeloyl-[acp] methyl ester. Glutaryl-[acp] methyl ester + Malonyl-[acyl-carrier protein] <=> 3-Ketopimeloyl-[acp] methyl ester + CO2 + Acyl-carrier protein (R10119, EC 2.3.1.179). Catalysed by 3-oxoacyl-[acyl-carrier-protein] synthase II: fabF, KIH39_16340, KIH39_20360, KIH39_20850, KIH39_20855.
(7) 3-Ketopimeloyl-[acp] methyl ester => 3-Hydroxypimeloyl-[acp] methyl ester. 3-Ketopimeloyl-[acp] methyl ester + NADPH + H+ <=> 3-Hydroxypimeloyl-[acp] methyl ester + NADP+ (R10120, EC 1.1.1.100). Catalysed by 3-oxoacyl-[acyl-carrier protein] reductase: KIH39_02545, KIH39_13630, fabG.
(8) 3-Hydroxypimeloyl-[acp] methyl ester => Enoylpimeloyl-[acp] methyl ester. 3-Hydroxypimeloyl-[acp] methyl ester <=> Enoylpimeloyl-[acp] methyl ester + H2O (R10121, EC 4.2.1.59). Catalysed by 3-hydroxyacyl-[acyl-carrier-protein] dehydratase: KIH39_03075, KIH39_20830, KIH39_20845.
(9) Enoylpimeloyl-[acp] methyl ester => Pimeloyl-[acyl-carrier protein] methyl ester. Enoylpimeloyl-[acp] methyl ester + NADPH + H+ <=> Pimeloyl-[acyl-carrier protein] methyl ester + NADP+ (R10122, EC 1.3.1.10). Catalysed by enoyl-[acyl-carrier protein] reductase I: KIH39_21330.
(10) Pimeloyl-[acyl-carrier protein] methyl ester => Pimeloyl-[acyl-carrier protein]. Reaction R09725. No gene is listed for this step.

[Reaction sequence 10 (genes listed for only part of it)]
(1) L-Glutamyl-tRNA(Glu) => (S)-4-Amino-5-oxopentanoate. Reaction R04109 (hemA), as in step 2 of reaction sequence 1.
(2) (S)-4-Amino-5-oxopentanoate => 5-Aminolevulinate. Reaction R02272 (hemL, KIH39_21015), as in step 3 of reaction sequence 1.
(3) 5-Aminolevulinate => Porphobilinogen. Reaction R00036 (hemB), as in step 4 of reaction sequence 1.
(4) Porphobilinogen => Hydroxymethylbilane. Reaction R00084 (hemC), as in step 5 of reaction sequence 1.
(5) Hydroxymethylbilane => Uroporphyrinogen III. Reaction R03165 (KIH39_01035, cobA), as in step 6 of reaction sequence 1.
(6) Uroporphyrinogen III => Coproporphyrinogen III. Reaction R03197 (KIH39_12995), as in step 7 of reaction sequence 1.
(7) Coproporphyrinogen III => Coproporphyrin III. Coproporphyrinogen III + 3 Oxygen <=> Coproporphyrin III + 3 Hydrogen peroxide (R04178, EC 1.3.3.15). Catalysed by protoporphyrinogen/coproporphyrinogen III oxidase: hemG.
(8) Coproporphyrin III => Fe-coproporphyrin III. Fe-coproporphyrin III + 2 H+ <=> Coproporphyrin III + Fe2+ (R11329, EC 4.99.1.9). Catalysed by protoporphyrin/coproporphyrin ferrochelatase: hemH.
(9) Fe-coproporphyrin III => Heme. Reaction R11522. No gene is listed for this step.

[Reaction sequence 11 (genes listed for only part of it)]
(1) L-Glutamyl-tRNA(Glu) => (S)-4-Amino-5-oxopentanoate. Reaction R04109 (hemA), as in step 2 of reaction sequence 1.
(2) (S)-4-Amino-5-oxopentanoate => 5-Aminolevulinate. Reaction R02272 (hemL, KIH39_21015), as in step 3 of reaction sequence 1.
(3) 5-Aminolevulinate => Porphobilinogen. Reaction R00036 (hemB), as in step 4 of reaction sequence 1.
(4) Porphobilinogen => Hydroxymethylbilane. Reaction R00084 (hemC), as in step 5 of reaction sequence 1.
(5) Hydroxymethylbilane => Uroporphyrinogen III. Reaction R03165 (KIH39_01035, cobA), as in step 6 of reaction sequence 1.
(6) Uroporphyrinogen III => Precorrin 2. 2 S-Adenosyl-L-methionine + Uroporphyrinogen III <=> 2 S-Adenosyl-L-homocysteine + Precorrin 2 (R03194, EC 2.1.1.107). Catalysed by uroporphyrinogen III methyltransferase / synthase: cobA.
(7) Precorrin 2 => Sirohydrochlorin. Reaction R03947. No gene is listed for this step.
(8) Sirohydrochlorin => Siroheme. Siroheme + 2 H+ <=> Fe2+ + Sirohydrochlorin (R02864, EC 4.99.1.4). Catalysed by sirohydrochlorin ferrochelatase: KIH39_16530.

[Reaction sequence 12 (genes listed for only part of it)]
(1) D-Glyceraldehyde 3-phosphate => (5-Formylfuran-3-yl)methyl phosphate. (5-Formylfuran-3-yl)methyl phosphate + Orthophosphate + 2 H2O <=> 2 D-Glyceraldehyde 3-phosphate (R10935, EC 4.2.3.153). Catalysed by (5-formylfuran-3-yl)methyl phosphate synthase: KIH39_02580.
(2) (5-Formylfuran-3-yl)methyl phosphate => [5-(Aminomethyl)furan-3-yl]methyl phosphate. Reaction R11038. No gene is listed for this step.
(3) [5-(Aminomethyl)furan-3-yl]methyl phosphate => [5-(Aminomethyl)furan-3-yl]methyl diphosphate. [5-(Aminomethyl)furan-3-yl]methyl phosphate + ATP <=> [5-(Aminomethyl)furan-3-yl]methyl diphosphate + ADP (R11039, EC 2.7.4.31). Catalysed by 5-(aminomethyl)-3-furanmethanol phosphate kinase: KIH39_02585.
(4) New starting compound: L-Tyrosine => Tyramine. L-Tyrosine <=> Tyramine + CO2 (R00736, EC 4.1.1.25). Catalysed by tyrosine decarboxylase / aspartate 1-decarboxylase: KIH39_04315.
(5) Tyramine => gamma-Glutamyltyramine. ATP + Tyramine + L-Glutamate <=> ADP + Orthophosphate + gamma-Glutamyltyramine (R10902, EC 6.3.4.24). Catalysed by tyramine---L-glutamate ligase: KIH39_21365.
(6) [5-(Aminomethyl)furan-3-yl]methyl diphosphate + gamma-Glutamyltyramine => (4-{4-[2-(gamma-L-Glutamylamino)ethyl]phenoxymethyl}furan-2-yl)methanamine. [5-(Aminomethyl)furan-3-yl]methyl diphosphate + gamma-Glutamyltyramine <=> (4-{4-[2-(gamma-L-Glutamylamino)ethyl]phenoxymethyl}furan-2-yl)methanamine + Diphosphate (R11040, EC 2.5.1.131). Catalysed by (4-(4-[2-(gamma-L-glutamylamino)ethyl]phenoxymethyl)furan-2-yl)methanamine synthase: KIH39_02590.

[Reaction sequence 13 (genes listed for only part of it)]
(1) Chorismate => 3-[(1-Carboxyvinyl)oxy]benzoate. Chorismate <=> 3-[(1-Carboxyvinyl)oxy]benzoate + H2O (R10666, EC 4.2.1.151). Catalysed by chorismate dehydratase: KIH39_24865.
(2) 3-[(1-Carboxyvinyl)oxy]benzoate => 6-Amino-6-deoxyfutalosine. S-Adenosyl-L-methionine + 3-[(1-Carboxyvinyl)oxy]benzoate + H2O <=> 6-Amino-6-deoxyfutalosine + L-Methionine + HCO3- (R10667, EC 2.5.1.120). Catalysed by aminodeoxyfutalosine synthase: mqnE (KIH39_00365).
(3) 6-Amino-6-deoxyfutalosine => Futalosine. 6-Amino-6-deoxyfutalosine + H2O <=> Futalosine + Ammonia (R10695, EC 3.5.4.40). Catalysed by aminodeoxyfutalosine deaminase: KIH39_05930.
(4) Futalosine => Dehypoxanthine futalosine. Reaction R08587. No gene is listed for this step.
(5) Dehypoxanthine futalosine => Cyclic dehypoxanthine futalosine. Dehypoxanthine futalosine + S-Adenosyl-L-methionine <=> Cyclic dehypoxanthine futalosine + 5'-Deoxyadenosine + L-Methionine (R08588, EC 1.21.98.1). Catalysed by cyclic dehypoxanthinyl futalosine synthase: mqnC (KIH39_24870).
(6) Cyclic dehypoxanthine futalosine => 1,4-Dihydroxy-6-naphthoate. Cyclic dehypoxanthine futalosine <=> 1,4-Dihydroxy-6-naphthoate + Glycerone (R08589, EC 4.1.99.29). Catalysed by 5,8-dihydroxy-2-naphthoate synthase: KIH39_06080, KIH39_11085.

[Reaction sequence 14 (genes listed for only part of it)]
(1) Sulfur-carrier protein => Adenylyl-[sulfur-carrier protein]. Reaction R07459. No gene is listed for this step.
(2) Adenylyl-[sulfur-carrier protein] => Thiocarboxy-[sulfur-carrier protein]. Reaction R07461. No gene is listed for this step.
(3) New starting compound: Glycine => Iminoglycine. Glycine + Oxygen <=> Iminoglycine + Hydrogen peroxide (R07463, EC 1.4.3.19). Catalysed by glycine oxidase: KIH39_11100, KIH39_13195.
(4) 1-Deoxy-D-xylulose 5-phosphate + Iminoglycine + Thiocarboxy-[sulfur-carrier protein] => 2-[(2R,5Z)-2-Carboxy-4-methylthiazol-5(2H)-ylidene]ethyl phosphate. 1-Deoxy-D-xylulose 5-phosphate + Iminoglycine + Thiocarboxy-[sulfur-carrier protein] <=> 2-[(2R,5Z)-2-Carboxy-4-methylthiazol-5(2H)-ylidene]ethyl phosphate + Sulfur-carrier protein + 2 H2O (R10247, EC 2.8.1.10). Catalysed by thiazole synthase: thiS (KIH39_02620).
(5) 2-[(2R,5Z)-2-Carboxy-4-methylthiazol-5(2H)-ylidene]ethyl phosphate => 2-(2-Carboxy-4-methylthiazol-5-yl)ethyl phosphate. Reaction R09977. No gene is listed for this step.
(6) New starting compound: Aminoimidazole ribotide => 4-Amino-2-methyl-5-(phosphooxymethyl)pyrimidine. Aminoimidazole ribotide + S-Adenosyl-L-methionine <=> 4-Amino-2-methyl-5-(phosphooxymethyl)pyrimidine + 5'-Deoxyadenosine + L-Methionine + Formate + CO (R03472, EC 4.1.99.17). Catalysed by phosphomethylpyrimidine synthase: thiC (KIH39_06915).
(7) 4-Amino-2-methyl-5-(phosphooxymethyl)pyrimidine => 4-Amino-5-hydroxymethyl-2-methylpyrimidine diphosphate. Reaction R04509. No gene is listed for this step.
(8) 4-Amino-5-hydroxymethyl-2-methylpyrimidine diphosphate + 2-(2-Carboxy-4-methylthiazol-5-yl)ethyl phosphate => Thiamin monophosphate. 4-Amino-5-hydroxymethyl-2-methylpyrimidine diphosphate + 2-(2-Carboxy-4-methylthiazol-5-yl)ethyl phosphate <=> Thiamin monophosphate + Diphosphate + CO2 (R10712, EC 2.5.1.3). Catalysed by thiamine-phosphate pyrophosphorylase: KIH39_03705.
(9) Thiamin monophosphate => Thiamin diphosphate. ATP + Thiamin monophosphate <=> ADP + Thiamin diphosphate (R00617, EC 2.7.4.16). Catalysed by thiamine-monophosphate kinase: KIH39_10520.

[Reaction sequence 15 (genes listed for only part of it)]
(1) L-Glutamine => Carbamoyl phosphate. 2 ATP + L-Glutamine + HCO3- + H2O <=> 2 ADP + Orthophosphate + L-Glutamate + Carbamoyl phosphate (R00575, EC 6.3.5.5). Catalysed by carbamoyl-phosphate synthase large subunit: carB (KIH39_19025); carbamoyl-phosphate synthase small subunit: carA (KIH39_12025).
(2) Carbamoyl phosphate => N-Carbamoyl-L-aspartate. Reaction R01397. No gene is listed for this step.
(3) N-Carbamoyl-L-aspartate => (S)-Dihydroorotate. Reaction R01993. No gene is listed for this step.
(4) (S)-Dihydroorotate => Orotate. (S)-Dihydroorotate + NAD+ <=> Orotate + H+ + NADH (R01869, EC 1.3.1.14). Catalysed by dihydroorotate dehydrogenase electron transfer subunit: KIH39_19260; dihydroorotate dehydrogenase (NAD+) catalytic subunit: KIH39_25005.
(5) Orotate + 5-Phospho-alpha-D-ribose 1-diphosphate => Orotidine 5'-phosphate. Orotidine 5'-phosphate + Diphosphate <=> Orotate + 5-Phospho-alpha-D-ribose 1-diphosphate (R01870, EC 2.4.2.10). Catalysed by orotate phosphoribosyltransferase: pyrE (KIH39_17330).
(6) Orotidine 5'-phosphate => UMP. Orotidine 5'-phosphate <=> UMP + CO2 (R00965, EC 4.1.1.23). Catalysed by orotidine-5'-phosphate decarboxylase: pyrF (KIH39_05235).

[Reaction sequence 16 (genes listed for only part of it)]
(1) L-Valine <=> 3-Methyl-2-oxobutanoic acid. L-Valine + 2-Oxoglutarate <=> 3-Methyl-2-oxobutanoic acid + L-Glutamate (R01214, EC 2.6.1.42). Catalysed by branched-chain amino acid aminotransferase: KIH39_06920, ilvE (KIH39_14490).
(2) 3-Methyl-2-oxobutanoic acid => 2-Dehydropantoate. 5,10-Methylenetetrahydrofolate + 3-Methyl-2-oxobutanoic acid + H2O <=> Tetrahydrofolate + 2-Dehydropantoate (R01226, EC 2.1.2.11). Catalysed by 3-methyl-2-oxobutanoate hydroxymethyltransferase: panB (KIH39_16855).
(3) 2-Dehydropantoate => (R)-Pantoate. Reaction R02472. No gene is listed for this step.
(4) New starting compound: L-Aspartate => beta-Alanine. L-Aspartate <=> beta-Alanine + CO2 (R00489, EC 4.1.1.11). Catalysed by aspartate 1-decarboxylase: KIH39_23935; tyrosine decarboxylase / aspartate 1-decarboxylase: KIH39_04315.
(5) (R)-Pantoate + beta-Alanine => Pantothenate. ATP + (R)-Pantoate + beta-Alanine <=> AMP + Diphosphate + Pantothenate (R02473, EC 6.3.2.1). Catalysed by pantoate--beta-alanine ligase: panC (KIH39_02805).

[Reaction sequence 17 (genes listed for only part of it)]
(1) Pimeloyl-[acyl-carrier protein] => 8-Amino-7-oxononanoate. Pimeloyl-[acyl-carrier protein] + L-Alanine <=> 8-Amino-7-oxononanoate + Acyl-carrier protein + CO2 (R10124, EC 2.3.1.47). Catalysed by 8-amino-7-oxononanoate synthase: KIH39_01475.
(2) New starting compound: Pimeloyl-CoA => 8-Amino-7-oxononanoate. Pimeloyl-CoA + L-Alanine <=> 8-Amino-7-oxononanoate + CoA + CO2 (R03210, EC 2.3.1.47). Catalysed by 8-amino-7-oxononanoate synthase: KIH39_01475.
(3) 8-Amino-7-oxononanoate => 7,8-Diaminononanoate. S-Adenosyl-L-methionine + 8-Amino-7-oxononanoate <=> S-Adenosyl-4-methylthio-2-oxobutanoate + 7,8-Diaminononanoate (R03231, EC 2.6.1.62). Catalysed by adenosylmethionine---8-amino-7-oxononanoate aminotransferase: bioA (KIH39_01470).
(4) 7,8-Diaminononanoate => Dethiobiotin. Reaction R03182. No gene is listed for this step.
(5) Dethiobiotin => Biotin. Dethiobiotin + Sulfur donor + 2 S-Adenosyl-L-methionine + 2 e- + 2 H+ <=> Biotin + 2 L-Methionine + 2 5'-Deoxyadenosine (R01078, EC 2.8.1.6). Catalysed by biotin synthase: bioB (KIH39_01480).

[Reaction sequence 18 (genes listed for only part of it)]
(1) Octanoyl-[acp] => [Lipoyl-carrier protein E2]-N6-octanoyl-L-lysine. Reaction R12427. No gene is listed for this step.
(2) [Lipoyl-carrier protein E2]-N6-octanoyl-L-lysine => Enzyme N6-(dihydrolipoyl)lysine. [Lipoyl-carrier protein E2]-N6-octanoyl-L-lysine + [Fe-S] cluster scaffold protein carrying a [4Fe-4S]2+ cluster + 2 S-Adenosyl-L-methionine + 2 Reduced [2Fe-2S] ferredoxin + 8 H+ <=> Enzyme N6-(dihydrolipoyl)lysine + [Fe-S] cluster scaffold protein + 2 Hydrogen sulfide + 4 Fe2+ + 2 L-Methionine + 2 5'-Deoxyadenosine + 2 Oxidized [2Fe-2S] ferredoxin (R12423, EC 2.8.1.8). Catalysed by lipoyl synthase: lipA (KIH39_19880).
(3) From the substrate of step 1: Octanoyl-[acp] => [Glycine cleavage system H]-N6-octanoyl-L-lysine. Reaction R12428. No gene is listed for this step.
(4) [Glycine cleavage system H]-N6-octanoyl-L-lysine => Dihydrolipoylprotein. [Glycine cleavage system H]-N6-octanoyl-L-lysine + [Fe-S] cluster scaffold protein carrying a [4Fe-4S]2+ cluster + 2 S-Adenosyl-L-methionine + 2 Reduced [2Fe-2S] ferredoxin + 8 H+ <=> Dihydrolipoylprotein + [Fe-S] cluster scaffold protein + 2 Hydrogen sulfide + 4 Fe2+ + 2 L-Methionine + 2 5'-Deoxyadenosine + 2 Oxidized [2Fe-2S] ferredoxin (R12424, EC 2.8.1.8). Catalysed by lipoyl synthase: lipA.

[Further reactions]
- Cobalt-dihydro-precorrin 6 => Cobalt-precorrin 7. Cobalt-dihydro-precorrin 6 + S-Adenosyl-L-methionine <=> Cobalt-precorrin 7 + S-Adenosyl-L-homocysteine + CO2 (R07774, EC 2.1.1.196). Catalysed by precorrin-6B C5,15-methyltransferase / cobalt-precorrin-6B C5,C15-methyltransferase: cbiE (KIH39_12970).
- Cobalt-precorrin 7 => Cobalt-precorrin 8. Cobalt-precorrin 7 + S-Adenosyl-L-methionine <=> Cobalt-precorrin 8 + S-Adenosyl-L-homocysteine (R07775, EC 2.1.1.289). Catalysed by precorrin-6B C5,15-methyltransferase / cobalt-precorrin-6B C5,C15-methyltransferase: cbiE.
- Precorrin 6Y => Precorrin 8X. 2 S-Adenosyl-L-methionine + Precorrin 6Y <=> 2 S-Adenosyl-L-homocysteine + Precorrin 8X + CO2 (R05149, EC 2.1.1.132). Catalysed by precorrin-6B C5,15-methyltransferase / cobalt-precorrin-6B C5,C15-methyltransferase: cbiE.
- Hydrogenobyrinate a,c diamide => Cob(II)yrinate a,c diamide. Hydrogenobyrinate a,c diamide + Cobalt ion + ATP + H2O <=> Cob(II)yrinate a,c diamide + Orthophosphate + ADP + H+ (R05227, EC 6.6.1.2). Catalysed by cobaltochelatase CobN: KIH39_04600.
- Demethylmenaquinol => Menaquinol. Demethylmenaquinol + S-Adenosyl-L-methionine <=> Menaquinol + S-Adenosyl-L-homocysteine (R09736, EC 2.1.1.163). Catalysed by demethylmenaquinone methyltransferase / 2-methoxy-6-polyprenyl-1,4-benzoquinol methylase: ubiE (KIH39_02125).
- 4-Hydroxybenzoate + all-trans-Polyprenyl diphosphate => 4-Hydroxy-3-polyprenylbenzoate. all-trans-Polyprenyl diphosphate + 4-Hydroxybenzoate <=> 4-Hydroxy-3-polyprenylbenzoate + Diphosphate (R05000, EC 2.5.1.39). Catalysed by 4-hydroxybenzoate polyprenyltransferase: ubiA (KIH39_20090).
- 4-Hydroxy-3-polyprenylbenzoate => 2-Polyprenylphenol. 2-Polyprenylphenol + CO2 <=> 4-Hydroxy-3-polyprenylbenzoate (R04985, EC 4.1.1.98). Catalysed by 4-hydroxy-3-polyprenylbenzoate decarboxylase: KIH39_26070; flavin prenyltransferase: KIH39_02435.
- 2-Methoxy-6-all-trans-polyprenyl-1,4-benzoquinol => 5-Methoxy-2-methyl-3-(all-trans-polyprenyl)benzene-1,4-diol. S-Adenosyl-L-methionine + 2-Methoxy-6-all-trans-polyprenyl-1,4-benzoquinol <=> S-Adenosyl-L-homocysteine + 5-Methoxy-2-methyl-3-(all-trans-polyprenyl)benzene-1,4-diol (R09737, EC 2.1.1.201). Catalysed by demethylmenaquinone methyltransferase / 2-methoxy-6-polyprenyl-1,4-benzoquinol methylase: ubiE.
- Cob(II)yrinate a,c diamide => Adenosyl cobyrinate a,c diamide. 2 ATP + 2 Cob(II)yrinate a,c diamide + [Reduced NADPH---hemoprotein reductase] <=> 2 Triphosphate + 2 Adenosyl cobyrinate a,c diamide + [Oxidized NADPH---hemoprotein reductase] (R12184, EC 2.5.1.17). Catalysed by cob(I)alamin adenosyltransferase: KIH39_17385.
- L-Formylkynurenine => L-Kynurenine. L-Formylkynurenine + H2O <=> Formate + L-Kynurenine (R01959, EC 3.5.1.9). Catalysed by arylformamidase: KIH39_26340.
- D-Fructose 6-phosphate => D-Mannose 6-phosphate. D-Mannose 6-phosphate <=> D-Fructose 6-phosphate (R00772, EC 5.3.1.8). Catalysed by mannose-6-phosphate isomerase: KIH39_13860.
- GDP-mannose <=> GDP-L-galactose (R00889, EC 5.1.3.18). Catalysed by GDP-D-mannose 3', 5'-epimerase: KIH39_07675.
- 6-(Hydroxymethyl)-7,8-dihydropterin => Dihydropteroate. 6-(Hydroxymethyl)-7,8-dihydropterin + 4-Aminobenzoate <=> Dihydropteroate + H2O (R03066, EC 2.5.1.15). Catalysed by dihydropteroate synthase: folP (KIH39_02245).
- 6-Hydroxymethyl-7,8-dihydropterin diphosphate => Dihydropteroate. 6-Hydroxymethyl-7,8-dihydropterin diphosphate + 4-Aminobenzoate <=> Diphosphate + Dihydropteroate (R03067, EC 2.5.1.15). Catalysed by dihydropteroate synthase: folP.
- Dihydropteroate => Dihydrofolate. ATP + Dihydropteroate + L-Glutamate <=> ADP + Orthophosphate + Dihydrofolate (R02237, EC 6.3.2.12, 6.3.2.17). Catalysed by dihydrofolate synthase / folylpolyglutamate synthase: KIH39_24535.
- D-Glucose 1-phosphate => UDP-glucose. UTP + D-Glucose 1-phosphate <=> Diphosphate + UDP-glucose (R00289, EC 2.7.7.9). Catalysed by UTP--glucose-1-phosphate uridylyltransferase: KIH39_24135.
- UDP-glucose => UDP-glucuronate. UDP-glucose + H2O + 2 NAD+ <=> UDP-glucuronate + 2 NADH + 2 H+ (R00286, EC 1.1.1.22). Catalysed by UDPglucose 6-dehydrogenase: KIH39_24230.
- L-Gulonate => L-Gulono-1,4-lactone. L-Gulono-1,4-lactone + H2O <=> L-Gulonate (R02933, EC 3.1.1.17). Catalysed by gluconolactonase: KIH39_06230, KIH39_21710, KIH39_26095.
- 3-Amino-2-oxopropyl phosphate => Pyridoxine phosphate. 3-Amino-2-oxopropyl phosphate + 1-Deoxy-D-xylulose 5-phosphate <=> Pyridoxine phosphate + Orthophosphate + 2 H2O (R05838, EC 2.6.99.2). Catalysed by pyridoxine 5-phosphate synthase: KIH39_02900.
- Pyridoxine phosphate => Pyridoxal phosphate. Pyridoxine phosphate + Oxygen <=> Hydrogen peroxide + Pyridoxal phosphate (R00278, EC 1.4.3.5). Catalysed by pyridoxamine 5'-phosphate oxidase: pdxH (KIH39_16785).
- 3-Aminopropanal => beta-Alanine. 3-Aminopropanal + NAD+ + H2O <=> beta-Alanine + NADH + H+ (R00904, EC 1.2.1.3). Catalysed by aldehyde dehydrogenase (NAD+): KIH39_03590, KIH39_13395.
- Chorismate => 4-Amino-4-deoxychorismate. Chorismate + L-Glutamine <=> 4-Amino-4-deoxychorismate + L-Glutamate (R01716, EC 2.6.1.85). Catalysed by para-aminobenzoate synthetase component II: KIH39_10065; para-aminobenzoate synthetase component I: pabB (KIH39_00490).
- 4-Amino-4-deoxychorismate => 4-Aminobenzoate. 4-Amino-4-deoxychorismate <=> 4-Aminobenzoate + Pyruvate (R05553, EC 4.1.3.38). Catalysed by 4-amino-4-deoxychorismate lyase: KIH39_21395.
- GTP => 7,8-Dihydroneopterin 3'-triphosphate. GTP + H2O <=> 7,8-Dihydroneopterin 3'-triphosphate + Formate (R00424, EC 3.5.4.16). Catalysed by GTP cyclohydrolase IA: folE (KIH39_00450).
- 7,8-Dihydroneopterin 3'-triphosphate => 6-Pyruvoyltetrahydropterin. 7,8-Dihydroneopterin 3'-triphosphate <=> 6-Pyruvoyltetrahydropterin + Triphosphate (R04286, EC 4.2.3.12). Catalysed by 6-pyruvoyltetrahydropterin/6-carboxytetrahydropterin synthase: KIH39_13110, KIH39_25365.
- 4-Methyl-5-(2-phosphooxyethyl)thiazole + 4-Amino-5-hydroxymethyl-2-methylpyrimidine diphosphate => Thiamin monophosphate. 4-Amino-5-hydroxymethyl-2-methylpyrimidine diphosphate + 4-Methyl-5-(2-phosphooxyethyl)thiazole <=> Diphosphate + Thiamin monophosphate (R03223, EC 2.5.1.3). Catalysed by thiamine-phosphate pyrophosphorylase: KIH39_03705.
- NAD+ => NADP+. ATP + NAD+ <=> ADP + NADP+ (R00104, EC 2.7.1.23). Catalysed by NAD+ kinase: KIH39_10950.
- Tetrahydrofolate <=> THF-L-glutamate. ATP + Tetrahydrofolate + L-Glutamate <=> ADP + Orthophosphate + THF-L-glutamate (R00942, EC 6.3.2.17). Catalysed by dihydrofolate synthase / folylpolyglutamate synthase: KIH39_24535.
- UDP-glucuronate <=> UDP-D-galacturonate (R01385, EC 5.1.3.6). Catalysed by UDP-glucuronate 4-epimerase: KIH39_24680.
- Enzyme N6-(dihydrolipoyl)lysine <=> Enzyme N6-(lipoyl)lysine. Enzyme N6-(dihydrolipoyl)lysine + NAD+ <=> Enzyme N6-(lipoyl)lysine + NADH + H+ (R07618, EC 1.8.1.4). Catalysed by dihydrolipoyl dehydrogenase: lpdA (KIH39_12255), lpdA (KIH39_24645).
- L-Methionine => S-Adenosyl-L-methionine. Orthophosphate + Diphosphate + S-Adenosyl-L-methionine <=> ATP + L-Methionine + H2O (R00177, EC 2.5.1.6). Catalysed by S-adenosylmethionine synthetase: metK (KIH39_25865).
- Cob(I)alamin => Cobamide coenzyme. ATP + Cob(I)alamin <=> Triphosphate + Cobamide coenzyme (R01492, EC 2.5.1.17). Catalysed by cob(I)alamin adenosyltransferase: KIH39_17385.
- Biopterin => Tetrahydrobiopterin. Tetrahydrobiopterin + 2 NADP+ <=> Biopterin + 2 NADPH + 2 H+ (R01812, EC 1.5.1.33). Catalysed by pteridine reductase: KIH39_22205.
- 3-(4-Hydroxyphenyl)pyruvate => Homogentisate. 3-(4-Hydroxyphenyl)pyruvate + Oxygen <=> Homogentisate + CO2 (R02521, EC 1.13.11.27). Catalysed by 4-hydroxyphenylpyruvate dioxygenase: hppD (KIH39_07215).
- L-Cysteine => [Enzyme]-S-sulfanylcysteine. [Enzyme]-cysteine + L-Cysteine <=> [Enzyme]-S-sulfanylcysteine + L-Alanine (R07460, EC 2.8.1.7). Catalysed by cysteine desulfurase: KIH39_02285, KIH39_13250.
- Octanoic acid => [Lipoyl-carrier protein E2]-N6-octanoyl-L-lysine. ATP + Octanoic acid + Lipoyl-carrier protein E2 <=> [Lipoyl-carrier protein E2]-N6-octanoyl-L-lysine + AMP + Diphosphate (R12429, EC 6.3.1.20). Catalysed by lipoate---protein ligase: KIH39_14705.
- Biopterin => 7,8-Dihydrobiopterin. 7,8-Dihydrobiopterin + NADP+ <=> Biopterin + NADPH + H+ (R12644, EC 1.5.1.33). Catalysed by pteridine reductase: KIH39_22205.
- 7,8-Dihydrobiopterin => Tetrahydrobiopterin. Tetrahydrobiopterin + NADP+ <=> 7,8-Dihydrobiopterin + NADPH + H+ (R11765, EC 1.5.1.33). Catalysed by pteridine reductase: KIH39_22205.
- THF-polyglutamate <=> THF-polyglutamate. ATP + THF-polyglutamate(n) + L-Glutamate <=> ADP + Orthophosphate + THF-polyglutamate(n+1) (R04241, EC 6.3.2.17). Catalysed by dihydrofolate synthase / folylpolyglutamate synthase: KIH39_24535.

[Other genes on the map]
- KIH39_20745: hypothetical protein [K24843]

Name of this pathway: Biosynthesis of cofactors - Telmatocola sphagniphila
KEGG pathway tsph01240
Class: Pathway map

[Modules complete in this genome]
- Adenine ribonucleotide biosynthesis, IMP => ADP,ATP (M00049)
- Pyrimidine ribonucleotide biosynthesis, UMP => UDP/UTP,CDP/CTP (M00052)
- C1-unit interconversion, prokaryotes (M00140)
- NAD biosynthesis, aspartate => quinolinate => NAD (M00115)
- Coenzyme A biosynthesis, pantothenate => CoA (M00120)
- Heme biosynthesis, plants and bacteria, glutamate => heme (M00121)
- Molybdenum cofactor biosynthesis, GTP => molybdenum cofactor (M00880)
